Biosynthesis of amino acids - Spirosoma pollinicola
KEGG pathway spir01230
Organism: Spirosoma pollinicola (Prokaryotes > Bacteria > Bacteroidota > Spirosoma)
Derived from the reference map by orthology, which does not show that the pathway is active here.
Class: Pathway map

[Valine/isoleucine biosynthesis, pyruvate => valine / 2-oxobutanoate => isoleucine (module M00019, complete in this genome)]
(1) Pyruvate => (S)-2-Acetolactate. (S)-2-Acetolactate + CO2 <=> 2 Pyruvate (R00226, EC 2.2.1.6). Catalysed by acetolactate synthase I/II/III large subunit: ilvB (CWM47_27670); acetolactate synthase I/III small subunit: ilvN (CWM47_27675).
(2) (S)-2-Acetolactate <=> 3-Hydroxy-3-methyl-2-oxobutanoic acid (R05071, EC 1.1.1.86). Catalysed by ketol-acid reductoisomerase: ilvC (CWM47_27680).
(3) 3-Hydroxy-3-methyl-2-oxobutanoic acid => (R)-2,3-Dihydroxy-3-methylbutanoate. (R)-2,3-Dihydroxy-3-methylbutanoate + NADP+ <=> 3-Hydroxy-3-methyl-2-oxobutanoic acid + NADPH + H+ (R04440, EC 1.1.1.86). Catalysed by ketol-acid reductoisomerase: ilvC.
- Alternative to steps 2-3: (S)-2-Acetolactate => (R)-2,3-Dihydroxy-3-methylbutanoate. (R)-2,3-Dihydroxy-3-methylbutanoate + NADP+ <=> (S)-2-Acetolactate + NADPH + H+ (R04439, EC 1.1.1.86). Catalysed by ketol-acid reductoisomerase: ilvC.
(4) (R)-2,3-Dihydroxy-3-methylbutanoate => 3-Methyl-2-oxobutanoic acid. (R)-2,3-Dihydroxy-3-methylbutanoate <=> 3-Methyl-2-oxobutanoic acid + H2O (R04441, EC 4.2.1.9). Catalysed by dihydroxy-acid dehydratase: ilvD (CWM47_27665).
(5) 3-Methyl-2-oxobutanoic acid <=> L-Valine. L-Valine + 2-Oxoglutarate <=> 3-Methyl-2-oxobutanoic acid + L-Glutamate (R01214, EC 2.6.1.42). Catalysed by branched-chain amino acid aminotransferase: CWM47_03720, CWM47_10430, CWM47_29835.
(6) New starting compound: 2-Oxobutanoate => (S)-2-Aceto-2-hydroxybutanoate. Pyruvate + 2-Oxobutanoate <=> (S)-2-Aceto-2-hydroxybutanoate + CO2 (R08648, EC 2.2.1.6). Catalysed by acetolactate synthase I/II/III large subunit: ilvB; acetolactate synthase I/III small subunit: ilvN.
(7) (S)-2-Aceto-2-hydroxybutanoate <=> (R)-3-Hydroxy-3-methyl-2-oxopentanoate (R05069, EC 1.1.1.86). Catalysed by ketol-acid reductoisomerase: ilvC.
(8) (R)-3-Hydroxy-3-methyl-2-oxopentanoate => (R)-2,3-Dihydroxy-3-methylpentanoate. (R)-2,3-Dihydroxy-3-methylpentanoate + NADP+ <=> (R)-3-Hydroxy-3-methyl-2-oxopentanoate + NADPH + H+ (R05068, EC 1.1.1.86). Catalysed by ketol-acid reductoisomerase: ilvC.
(9) (R)-2,3-Dihydroxy-3-methylpentanoate => (S)-3-Methyl-2-oxopentanoic acid. (R)-2,3-Dihydroxy-3-methylpentanoate <=> (S)-3-Methyl-2-oxopentanoic acid + H2O (R05070, EC 4.2.1.9). Catalysed by dihydroxy-acid dehydratase: ilvD.
(10) (S)-3-Methyl-2-oxopentanoic acid <=> L-Isoleucine. L-Isoleucine + 2-Oxoglutarate <=> (S)-3-Methyl-2-oxopentanoic acid + L-Glutamate (R02199, EC 2.6.1.42). Catalysed by branched-chain amino acid aminotransferase: CWM47_03720, CWM47_10430, CWM47_29835.

[Lysine biosynthesis, DAP aminotransferase pathway, aspartate => lysine (module M00527, complete in this genome)]
(1) L-Aspartate => 4-Phospho-L-aspartate. ATP + L-Aspartate <=> ADP + 4-Phospho-L-aspartate (R00480, EC 2.7.2.4). Catalysed by aspartate kinase: CWM47_10435, CWM47_10700; bifunctional aspartokinase / homoserine dehydrogenase 1: CWM47_04700.
(2) 4-Phospho-L-aspartate => L-Aspartate 4-semialdehyde. L-Aspartate 4-semialdehyde + Orthophosphate + NADP+ <=> 4-Phospho-L-aspartate + NADPH + H+ (R02291, EC 1.2.1.11). Catalysed by aspartate-semialdehyde dehydrogenase: CWM47_15095.
(3) L-Aspartate 4-semialdehyde => (2S,4S)-4-Hydroxy-2,3,4,5-tetrahydrodipicolinate. L-Aspartate 4-semialdehyde + Pyruvate <=> (2S,4S)-4-Hydroxy-2,3,4,5-tetrahydrodipicolinate + H2O (R10147, EC 4.3.3.7). Catalysed by 4-hydroxy-tetrahydrodipicolinate synthase: CWM47_07680, CWM47_26040.
(4) (2S,4S)-4-Hydroxy-2,3,4,5-tetrahydrodipicolinate => 2,3,4,5-Tetrahydrodipicolinate. 2,3,4,5-Tetrahydrodipicolinate + NAD+ + H2O <=> (2S,4S)-4-Hydroxy-2,3,4,5-tetrahydrodipicolinate + NADH + H+ (R04198, EC 1.17.1.8). Catalysed by 4-hydroxy-tetrahydrodipicolinate reductase: dapB (CWM47_13290). Alternatively: 2,3,4,5-Tetrahydrodipicolinate + NADP+ + H2O <=> (2S,4S)-4-Hydroxy-2,3,4,5-tetrahydrodipicolinate + NADPH + H+ (R04199, EC 1.17.1.8). Catalysed by 4-hydroxy-tetrahydrodipicolinate reductase: dapB.
(5) 2,3,4,5-Tetrahydrodipicolinate => LL-2,6-Diaminoheptanedioate. LL-2,6-Diaminoheptanedioate + 2-Oxoglutarate <=> 2,3,4,5-Tetrahydrodipicolinate + L-Glutamate + H2O (R07613, EC 2.6.1.83). Catalysed by LL-diaminopimelate aminotransferase: CWM47_24510.
(6) LL-2,6-Diaminoheptanedioate <=> meso-2,6-Diaminoheptanedioate (R02735, EC 5.1.1.7). Catalysed by diaminopimelate epimerase: CWM47_19235.
(7) meso-2,6-Diaminoheptanedioate => L-Lysine. meso-2,6-Diaminoheptanedioate <=> L-Lysine + CO2 (R00451, EC 4.1.1.20). Catalysed by diaminopimelate decarboxylase: lysA (CWM47_32915).

[Histidine biosynthesis, PRPP => histidine (module M00026, complete in this genome)]
(1) 5-Phospho-alpha-D-ribose 1-diphosphate => 1-(5-Phospho-D-ribosyl)-ATP. 1-(5-Phospho-D-ribosyl)-ATP + Diphosphate <=> ATP + 5-Phospho-alpha-D-ribose 1-diphosphate (R01071, EC 2.4.2.17). Catalysed by ATP phosphoribosyltransferase: CWM47_30710.
(2) 1-(5-Phospho-D-ribosyl)-ATP => Phosphoribosyl-AMP. 1-(5-Phospho-D-ribosyl)-ATP + H2O <=> Phosphoribosyl-AMP + Diphosphate (R04035, EC 3.6.1.31). Catalysed by phosphoribosyl-AMP cyclohydrolase / phosphoribosyl-ATP pyrophosphohydrolase: CWM47_29645.
(3) Phosphoribosyl-AMP => 5-(5-Phospho-D-ribosylaminoformimino)-1-(5-phosphoribosyl)-imidazole-4-carboxamide. Phosphoribosyl-AMP + H2O <=> 5-(5-Phospho-D-ribosylaminoformimino)-1-(5-phosphoribosyl)-imidazole-4-carboxamide (R04037, EC 3.5.4.19). Catalysed by phosphoribosyl-AMP cyclohydrolase / phosphoribosyl-ATP pyrophosphohydrolase: CWM47_29645.
(4) 5-(5-Phospho-D-ribosylaminoformimino)-1-(5-phosphoribosyl)-imidazole-4-carboxamide <=> N-(5'-Phospho-D-1'-ribulosylformimino)-5-amino-1-(5''-phospho-D-ribosyl)-4-imidazolecarboxamide (R04640, EC 5.3.1.16). Catalysed by phosphoribosylformimino-5-aminoimidazole carboxamide ribotide isomerase: hisA (CWM47_35595).
(5) N-(5'-Phospho-D-1'-ribulosylformimino)-5-amino-1-(5''-phospho-D-ribosyl)-4-imidazolecarboxamide => D-erythro-1-(Imidazol-4-yl)glycerol 3-phosphate. N-(5'-Phospho-D-1'-ribulosylformimino)-5-amino-1-(5''-phospho-D-ribosyl)-4-imidazolecarboxamide + L-Glutamine <=> D-erythro-1-(Imidazol-4-yl)glycerol 3-phosphate + 1-(5'-Phosphoribosyl)-5-amino-4-imidazolecarboxamide + L-Glutamate (R04558, EC 4.3.2.10). Catalysed by imidazole glycerol-phosphate synthase subunit HisF: CWM47_35580; imidazole glycerol-phosphate synthase subunit HisH: hisH (CWM47_35600).
(6) D-erythro-1-(Imidazol-4-yl)glycerol 3-phosphate => 3-(Imidazol-4-yl)-2-oxopropyl phosphate. D-erythro-1-(Imidazol-4-yl)glycerol 3-phosphate <=> 3-(Imidazol-4-yl)-2-oxopropyl phosphate + H2O (R03457, EC 4.2.1.19). Catalysed by imidazoleglycerol-phosphate dehydratase / histidinol-phosphatase: CWM47_08530.
(7) 3-(Imidazol-4-yl)-2-oxopropyl phosphate => L-Histidinol phosphate. L-Histidinol phosphate + 2-Oxoglutarate <=> 3-(Imidazol-4-yl)-2-oxopropyl phosphate + L-Glutamate (R03243, EC 2.6.1.9). Catalysed by histidinol-phosphate aminotransferase: CWM47_08690, CWM47_26780, hisC (CWM47_30545).
(8) L-Histidinol phosphate => L-Histidinol. L-Histidinol phosphate + H2O <=> L-Histidinol + Orthophosphate (R03013, EC 3.1.3.15). Catalysed by imidazoleglycerol-phosphate dehydratase / histidinol-phosphatase: CWM47_08530.
(9) L-Histidinol => L-Histidinal. L-Histidinol + NAD+ <=> L-Histidinal + NADH + H+ (R03012, EC 1.1.1.23). Catalysed by histidinol dehydrogenase: hisD (CWM47_30705).
(10) L-Histidinal => L-Histidine. L-Histidinal + H2O + NAD+ <=> L-Histidine + NADH + H+ (R01163, EC 1.1.1.23). Catalysed by histidinol dehydrogenase: hisD.

[Tryptophan biosynthesis, chorismate => tryptophan (module M00023, complete in this genome)]
(1) Chorismate => Anthranilate. Chorismate + Ammonia <=> Anthranilate + Pyruvate + H2O (R00985, EC 4.1.3.27). Catalysed by anthranilate synthase component I: CWM47_29680; anthranilate synthase component II: CWM47_29675. Alternatively: Chorismate + L-Glutamine <=> Anthranilate + Pyruvate + L-Glutamate (R00986, EC 4.1.3.27). Catalysed by anthranilate synthase component I: CWM47_29680; anthranilate synthase component II: CWM47_29675.
(2) Anthranilate => N-(5-Phospho-D-ribosyl)anthranilate. N-(5-Phospho-D-ribosyl)anthranilate + Diphosphate <=> Anthranilate + 5-Phospho-alpha-D-ribose 1-diphosphate (R01073, EC 2.4.2.18). Catalysed by anthranilate phosphoribosyltransferase: trpD (CWM47_29670).
(3) N-(5-Phospho-D-ribosyl)anthranilate <=> 1-(2-Carboxyphenylamino)-1-deoxy-D-ribulose 5-phosphate (R03509, EC 5.3.1.24). Catalysed by phosphoribosylanthranilate isomerase: CWM47_01505, CWM47_12395, CWM47_29660.
(4) 1-(2-Carboxyphenylamino)-1-deoxy-D-ribulose 5-phosphate => Indoleglycerol phosphate. 1-(2-Carboxyphenylamino)-1-deoxy-D-ribulose 5-phosphate <=> Indoleglycerol phosphate + CO2 + H2O (R03508, EC 4.1.1.48). Catalysed by indole-3-glycerol phosphate synthase: CWM47_29665.
(5) Indoleglycerol phosphate => L-Tryptophan. L-Serine + Indoleglycerol phosphate <=> L-Tryptophan + D-Glyceraldehyde 3-phosphate + H2O (R02722, EC 4.2.1.20). Catalysed by tryptophan synthase alpha chain: CWM47_29650, trpA (CWM47_35455); tryptophan synthase beta chain: trpB (CWM47_29655), trpB (CWM47_35460).

[Glycolysis, core module involving three-carbon compounds (module M00002, complete in this genome)]
(1) Glycerone phosphate <=> D-Glyceraldehyde 3-phosphate. D-Glyceraldehyde 3-phosphate <=> Glycerone phosphate (R01015, EC 5.3.1.1). Catalysed by triosephosphate isomerase (TIM): CWM47_10550.
(2) D-Glyceraldehyde 3-phosphate <=> 3-Phospho-D-glyceroyl phosphate. D-Glyceraldehyde 3-phosphate + Orthophosphate + NAD+ <=> 3-Phospho-D-glyceroyl phosphate + NADH + H+ (R01061, EC 1.2.1.12). Catalysed by glyceraldehyde 3-phosphate dehydrogenase (phosphorylating): CWM47_13810, gap (CWM47_14600).
(3) 3-Phospho-D-glyceroyl phosphate <=> 3-Phospho-D-glycerate. ATP + 3-Phospho-D-glycerate <=> ADP + 3-Phospho-D-glyceroyl phosphate (R01512, EC 2.7.2.3). Catalysed by phosphoglycerate kinase: pgk (CWM47_02895).
(4) 3-Phospho-D-glycerate <=> 2-Phospho-D-glycerate. 2-Phospho-D-glycerate <=> 3-Phospho-D-glycerate (R01518, EC 5.4.2.11, 5.4.2.12). Catalysed by 2,3-bisphosphoglycerate-dependent phosphoglycerate mutase: CWM47_11930; 2,3-bisphosphoglycerate-independent phosphoglycerate mutase: CWM47_11795.
(5) 2-Phospho-D-glycerate <=> Phosphoenolpyruvate. 2-Phospho-D-glycerate <=> Phosphoenolpyruvate + H2O (R00658, EC 4.2.1.11). Catalysed by enolase 1/2/3: CWM47_11780.
(6) Phosphoenolpyruvate => Pyruvate. ATP + Pyruvate <=> ADP + Phosphoenolpyruvate (R00200, EC 2.7.1.40). Catalysed by pyruvate kinase: pyk (CWM47_29035).

[Threonine biosynthesis, aspartate => homoserine => threonine (module M00018, complete in this genome)]
(1) L-Aspartate => 4-Phospho-L-aspartate. Reaction R00480 (CWM47_10435, CWM47_10700, CWM47_04700), as in step 1 of module M00527.
(2) 4-Phospho-L-aspartate => L-Aspartate 4-semialdehyde. Reaction R02291 (CWM47_15095), as in step 2 of module M00527.
(3) L-Aspartate 4-semialdehyde => L-Homoserine. L-Homoserine + NAD+ <=> L-Aspartate 4-semialdehyde + NADH + H+ (R01773, EC 1.1.1.3). Catalysed by bifunctional aspartokinase / homoserine dehydrogenase 1: CWM47_04700. Alternatively: L-Homoserine + NADP+ <=> L-Aspartate 4-semialdehyde + NADPH + H+ (R01775, EC 1.1.1.3). Catalysed by bifunctional aspartokinase / homoserine dehydrogenase 1: CWM47_04700.
(4) L-Homoserine => O-Phospho-L-homoserine. ATP + L-Homoserine <=> ADP + O-Phospho-L-homoserine (R01771, EC 2.7.1.39). Catalysed by homoserine kinase: CWM47_16765.
(5) O-Phospho-L-homoserine => L-Threonine. O-Phospho-L-homoserine + H2O <=> L-Threonine + Orthophosphate (R01466, EC 4.2.3.1). Catalysed by threonine synthase: CWM47_29805.

[Ornithine biosynthesis, glutamate => ornithine (module M00028, complete in this genome)]
(1) L-Glutamate => N-Acetyl-L-glutamate. Acetyl-CoA + L-Glutamate <=> CoA + N-Acetyl-L-glutamate (R00259, EC 2.3.1.1). Catalysed by amino-acid N-acetyltransferase: CWM47_34790.
(2) N-Acetyl-L-glutamate => N-Acetyl-L-glutamate 5-phosphate. ATP + N-Acetyl-L-glutamate <=> ADP + N-Acetyl-L-glutamate 5-phosphate (R02649, EC 2.7.2.8). Catalysed by acetylglutamate kinase: argB (CWM47_19075).
(3) N-Acetyl-L-glutamate 5-phosphate => N-Acetyl-L-glutamate 5-semialdehyde. N-Acetyl-L-glutamate 5-semialdehyde + Orthophosphate + NADP+ <=> N-Acetyl-L-glutamate 5-phosphate + NADPH + H+ (R03443, EC 1.2.1.38). Catalysed by N-acetyl-gamma-glutamyl-phosphate reductase: CWM47_09460.
(4) N-Acetyl-L-glutamate 5-semialdehyde => N-Acetylornithine. N-Acetylornithine + 2-Oxoglutarate <=> N-Acetyl-L-glutamate 5-semialdehyde + L-Glutamate (R02283, EC 2.6.1.11). Catalysed by acetylornithine/N-succinyldiaminopimelate aminotransferase: CWM47_19060.
(5) N-Acetylornithine => L-Ornithine. N-Acetylornithine + H2O <=> Acetate + L-Ornithine (R00669, EC 3.5.1.16). Catalysed by acetylornithine deacetylase: CWM47_12975.

[Pentose phosphate pathway, non-oxidative phase, fructose-6P => ribose-5P (module M00007, complete in this genome)]
(1) D-Fructose 6-phosphate + D-Glyceraldehyde 3-phosphate <=> D-Erythrose 4-phosphate + D-Xylulose 5-phosphate (R01067, EC 2.2.1.1). Catalysed by transketolase: CWM47_02175, CWM47_02190, CWM47_13640, CWM47_13650, tkt (CWM47_20330).
(2) D-Erythrose 4-phosphate + D-Fructose 6-phosphate <=> Sedoheptulose 7-phosphate + D-Glyceraldehyde 3-phosphate. Sedoheptulose 7-phosphate + D-Glyceraldehyde 3-phosphate <=> D-Erythrose 4-phosphate + D-Fructose 6-phosphate (R08575, EC 2.2.1.2). Catalysed by transaldolase: fsa (CWM47_18030), tal (CWM47_20335).
(3) Sedoheptulose 7-phosphate + D-Glyceraldehyde 3-phosphate <=> D-Ribose 5-phosphate + D-Xylulose 5-phosphate (R01641, EC 2.2.1.1). Catalysed by transketolase: CWM47_02175, CWM47_02190, CWM47_13640, CWM47_13650, tkt.
(4) D-Xylulose 5-phosphate <=> D-Ribulose 5-phosphate. D-Ribulose 5-phosphate <=> D-Xylulose 5-phosphate (R01529, EC 5.1.3.1). Catalysed by ribulose-phosphate 3-epimerase: CWM47_07665.
(5) D-Ribulose 5-phosphate <=> D-Ribose 5-phosphate. D-Ribose 5-phosphate <=> D-Ribulose 5-phosphate (R01056, EC 5.3.1.6). Catalysed by ribose 5-phosphate isomerase B: rpiB (CWM47_00180).

[Isoleucine biosynthesis, pyruvate => 2-oxobutanoate (module M00535, complete in this genome)]
(1) Pyruvate => (R)-2-Methylmalate. Acetyl-CoA + Pyruvate + H2O <=> (R)-2-Methylmalate + CoA (R07399, EC 2.3.3.21). Catalysed by (R)-citramalate synthase: CWM47_27720.
(2) (R)-2-Methylmalate => 2-Methylmaleate. (R)-2-Methylmalate <=> 2-Methylmaleate + H2O (R03896, EC 4.2.1.35). Catalysed by 3-isopropylmalate/(R)-2-methylmalate dehydratase large subunit: leuC (CWM47_27710); 3-isopropylmalate/(R)-2-methylmalate dehydratase small subunit: leuD (CWM47_27715).
(3) 2-Methylmaleate => D-erythro-3-Methylmalate. 2-Methylmaleate + H2O <=> D-erythro-3-Methylmalate (R03898, EC 4.2.1.35). Catalysed by 3-isopropylmalate/(R)-2-methylmalate dehydratase large subunit: leuC; 3-isopropylmalate/(R)-2-methylmalate dehydratase small subunit: leuD.
(4) D-erythro-3-Methylmalate => 2-Oxobutanoate. 2-Oxobutanoate + CO2 + NADH + H+ <=> D-erythro-3-Methylmalate + NAD+ (R00994, EC 1.1.1.85). Catalysed by 3-isopropylmalate dehydrogenase: leuB (CWM47_27730).

[Citrate cycle, first carbon oxidation, oxaloacetate => 2-oxoglutarate (module M00010, complete in this genome)]
(1) Oxaloacetate + Acetyl-CoA => Citrate. Citrate + CoA <=> Acetyl-CoA + H2O + Oxaloacetate (R00351, EC 2.3.3.1). Catalysed by citrate synthase: gltA (CWM47_11760).
(2) Citrate => Isocitrate. Citrate <=> cis-Aconitate + H2O (R01325, EC 4.2.1.3). Catalysed by aconitate hydratase A / 2-methylisocitrate dehydratase: CWM47_14470. Then: Isocitrate <=> cis-Aconitate + H2O (R01900, EC 4.2.1.3). Catalysed by aconitate hydratase A / 2-methylisocitrate dehydratase: CWM47_14470. Alternatively: Citrate <=> Isocitrate (R01324, EC 4.2.1.3). Catalysed by aconitate hydratase A / 2-methylisocitrate dehydratase: CWM47_14470.
(3) Isocitrate => 2-Oxoglutarate. Isocitrate + NADP+ <=> Oxalosuccinate + NADPH + H+ (R01899, EC 1.1.1.42). Catalysed by isocitrate dehydrogenase: CWM47_24000. Then: Oxalosuccinate <=> 2-Oxoglutarate + CO2 (R00268, EC 1.1.1.42). Catalysed by isocitrate dehydrogenase: CWM47_24000. Alternatively: Isocitrate + NADP+ <=> 2-Oxoglutarate + CO2 + NADPH + H+ (R00267, EC 1.1.1.42). Catalysed by isocitrate dehydrogenase: CWM47_24000.

[Proline biosynthesis, glutamate => proline (module M00015, complete in this genome)]
(1) L-Glutamate => L-Glutamyl 5-phosphate. ATP + L-Glutamate <=> ADP + L-Glutamyl 5-phosphate (R00239, EC 2.7.2.11). Catalysed by glutamate 5-kinase: proB (CWM47_09380).
(2) L-Glutamyl 5-phosphate => L-Glutamate 5-semialdehyde. L-Glutamate 5-semialdehyde + Orthophosphate + NADP+ <=> L-Glutamyl 5-phosphate + NADPH + H+ (R03313, EC 1.2.1.41). Catalysed by glutamate-5-semialdehyde dehydrogenase: CWM47_09395.
(3) L-Glutamate 5-semialdehyde => (S)-1-Pyrroline-5-carboxylate. L-Glutamate 5-semialdehyde <=> (S)-1-Pyrroline-5-carboxylate + H2O (R03314). Non-enzymatic.
(4) (S)-1-Pyrroline-5-carboxylate => L-Proline. L-Proline + NADP+ <=> (S)-1-Pyrroline-5-carboxylate + NADPH + H+ (R01251, EC 1.5.1.2). Catalysed by pyrroline-5-carboxylate reductase: CWM47_27450.

[Cysteine biosynthesis, serine => cysteine (module M00021, complete in this genome)]
(1) L-Serine => O-Acetyl-L-serine. L-Serine + Acetyl-CoA <=> O-Acetyl-L-serine + CoA (R00586, EC 2.3.1.30). Catalysed by serine O-acetyltransferase: CWM47_03990.
(2) O-Acetyl-L-serine + Hydrogen sulfide => L-Cysteine. O-Acetyl-L-serine + Hydrogen sulfide <=> L-Cysteine + Acetate (R00897, EC 2.5.1.47). Catalysed by cysteine synthase: CWM47_26915, CWM47_35310.

[Cysteine biosynthesis, homocysteine + serine => cysteine (module M00338, complete in this genome)]
(1) L-Serine + L-Homocysteine => L-Cystathionine. L-Serine + L-Homocysteine <=> L-Cystathionine + H2O (R01290, EC 4.2.1.22). Catalysed by cystathionine beta-synthase: CWM47_15965.
(2) L-Cystathionine => L-Cysteine. L-Cystathionine + H2O <=> L-Cysteine + Ammonia + 2-Oxobutanoate (R01001, EC 4.4.1.1). Catalysed by cystathionine gamma-lyase: CWM47_10725.

[Lysine biosynthesis, succinyl-DAP pathway, aspartate => lysine (module M00016, partly present)]
(1) L-Aspartate => 4-Phospho-L-aspartate. Reaction R00480 (CWM47_10435, CWM47_10700, CWM47_04700), as in step 1 of module M00527.
(2) 4-Phospho-L-aspartate => L-Aspartate 4-semialdehyde. Reaction R02291 (CWM47_15095), as in step 2 of module M00527.
(3) L-Aspartate 4-semialdehyde => (2S,4S)-4-Hydroxy-2,3,4,5-tetrahydrodipicolinate. Reaction R10147 (CWM47_07680, CWM47_26040), as in step 3 of module M00527.
(4) (2S,4S)-4-Hydroxy-2,3,4,5-tetrahydrodipicolinate => 2,3,4,5-Tetrahydrodipicolinate. Reaction R04198 (dapB), as in step 4 of module M00527. Alternatively: Reaction R04199 (dapB), as in step 4 of module M00527.
(5) 2,3,4,5-Tetrahydrodipicolinate => N-Succinyl-2-L-amino-6-oxoheptanedioate. Succinyl-CoA + 2,3,4,5-Tetrahydrodipicolinate + H2O <=> CoA + N-Succinyl-2-L-amino-6-oxoheptanedioate (R04365, EC 2.3.1.117). Catalysed by 2,3,4,5-tetrahydropyridine-2,6-dicarboxylate N-succinyltransferase: CWM47_14595.
(6) N-Succinyl-2-L-amino-6-oxoheptanedioate => N-Succinyl-LL-2,6-diaminoheptanedioate. N-Succinyl-LL-2,6-diaminoheptanedioate + 2-Oxoglutarate <=> N-Succinyl-2-L-amino-6-oxoheptanedioate + L-Glutamate (R04475, EC 2.6.1.17). Catalysed by acetylornithine/N-succinyldiaminopimelate aminotransferase: CWM47_19060.
(7) N-Succinyl-LL-2,6-diaminoheptanedioate => LL-2,6-Diaminoheptanedioate. Reaction R02734. No gene is listed for this step.
(8) LL-2,6-Diaminoheptanedioate => meso-2,6-Diaminoheptanedioate. Reaction R02735 (CWM47_19235), as in step 6 of module M00527.
(9) meso-2,6-Diaminoheptanedioate => L-Lysine. Reaction R00451 (lysA), as in step 7 of module M00527.

[Methionine biosynthesis, aspartate => homoserine => methionine (module M00017, partly present)]
(1) L-Aspartate => 4-Phospho-L-aspartate. Reaction R00480 (CWM47_10435, CWM47_10700, CWM47_04700), as in step 1 of module M00527.
(2) 4-Phospho-L-aspartate => L-Aspartate 4-semialdehyde. Reaction R02291 (CWM47_15095), as in step 2 of module M00527.
(3) L-Aspartate 4-semialdehyde => L-Homoserine. Reaction R01773 (CWM47_04700), as in step 3 of module M00018. Alternatively: Reaction R01775 (CWM47_04700), as in step 3 of module M00018.
(4) L-Homoserine => O-Succinyl-L-homoserine. Succinyl-CoA + L-Homoserine <=> CoA + O-Succinyl-L-homoserine (R01777, EC 2.3.1.46). Catalysed by homoserine O-acetyltransferase/O-succinyltransferase: metX (CWM47_32960).
(5) O-Succinyl-L-homoserine => L-Cystathionine. O-Succinyl-L-homoserine + L-Cysteine <=> L-Cystathionine + Succinate (R03260, EC 2.5.1.48). Catalysed by cystathionine gamma-synthase: CWM47_04295, CWM47_18795.
(6) From the product of step 3: L-Homoserine => O-Phospho-L-homoserine. Reaction R01771 (CWM47_16765), as in step 4 of module M00018.
(7) O-Phospho-L-homoserine => L-Cystathionine. Reaction R13363. No gene is listed for this step.
(8) L-Cystathionine => L-Homocysteine. Reaction R01286. No gene is listed for this step.
(9) L-Homocysteine => L-Methionine. 5-Methyltetrahydrofolate + L-Homocysteine <=> Tetrahydrofolate + L-Methionine (R00946, EC 2.1.1.13). Catalysed by 5-methyltetrahydrofolate--homocysteine methyltransferase: CWM47_05880. Alternatively: 5-Methyltetrahydropteroyltri-L-glutamate + L-Homocysteine <=> Tetrahydropteroyltri-L-glutamate + L-Methionine (R04405, EC 2.1.1.14). Catalysed by 5-methyltetrahydropteroyltriglutamate--homocysteine methyltransferase: CWM47_15930.

[Arginine biosynthesis, glutamate => acetylcitrulline => arginine (module M00845, partly present)]
(1) L-Glutamate => N-Acetyl-L-glutamate. Reaction R00259 (CWM47_34790), as in step 1 of module M00028.
(2) N-Acetyl-L-glutamate => N-Acetyl-L-glutamate 5-phosphate. Reaction R02649 (argB), as in step 2 of module M00028.
(3) N-Acetyl-L-glutamate 5-phosphate => N-Acetyl-L-glutamate 5-semialdehyde. Reaction R03443 (CWM47_09460), as in step 3 of module M00028.
(4) N-Acetyl-L-glutamate 5-semialdehyde => N-Acetylornithine. Reaction R02283 (CWM47_19060), as in step 4 of module M00028.
(5) N-Acetylornithine + Carbamoyl phosphate => N-Acetyl-L-citrulline. Reaction R07245. No gene is listed for this step.
(6) N-Acetyl-L-citrulline => L-Citrulline. N-Acetyl-L-citrulline + H2O <=> Acetate + L-Citrulline (R09107, EC 3.5.1.16). Catalysed by acetylornithine deacetylase: CWM47_12975.
(7) L-Citrulline + L-Aspartate => N-(L-Arginino)succinate. ATP + L-Citrulline + L-Aspartate <=> AMP + Diphosphate + N-(L-Arginino)succinate (R01954, EC 6.3.4.5). Catalysed by argininosuccinate synthase: CWM47_09470.
(8) N-(L-Arginino)succinate => L-Arginine + Fumarate. N-(L-Arginino)succinate <=> Fumarate + L-Arginine (R01086, EC 4.3.2.1). Catalysed by argininosuccinate lyase: argH (CWM47_12370).

[Shikimate pathway, phosphoenolpyruvate + erythrose-4P => chorismate (module M00022, partly present)]
(1) Phosphoenolpyruvate + D-Erythrose 4-phosphate => 2-Dehydro-3-deoxy-D-arabino-heptonate 7-phosphate. Reaction R01826. No gene is listed for this step.
(2) 2-Dehydro-3-deoxy-D-arabino-heptonate 7-phosphate => 3-Dehydroquinate. 2-Dehydro-3-deoxy-D-arabino-heptonate 7-phosphate <=> 3-Dehydroquinate + Orthophosphate (R03083, EC 4.2.3.4). Catalysed by 3-dehydroquinate synthase: aroB (CWM47_08670), aroB (CWM47_34710).
(3) 3-Dehydroquinate => 3-Dehydroshikimate. 3-Dehydroquinate <=> 3-Dehydroshikimate + H2O (R03084, EC 4.2.1.10). Catalysed by 3-dehydroquinate dehydratase II: aroQ (CWM47_07525).
(4) 3-Dehydroshikimate => Shikimate. Reaction R02413. No gene is listed for this step.
(5) Shikimate => Shikimate 3-phosphate. ATP + Shikimate <=> ADP + Shikimate 3-phosphate (R02412, EC 2.7.1.71). Catalysed by shikimate kinase: CWM47_08030.
(6) Shikimate 3-phosphate => 5-O-(1-Carboxyvinyl)-3-phosphoshikimate. Phosphoenolpyruvate + Shikimate 3-phosphate <=> Orthophosphate + 5-O-(1-Carboxyvinyl)-3-phosphoshikimate (R03460, EC 2.5.1.19). Catalysed by 3-phosphoshikimate 1-carboxyvinyltransferase: CWM47_25690.
(7) 5-O-(1-Carboxyvinyl)-3-phosphoshikimate => Chorismate. 5-O-(1-Carboxyvinyl)-3-phosphoshikimate <=> Chorismate + Orthophosphate (R01714, EC 4.2.3.5). Catalysed by chorismate synthase: CWM47_11540.

[Phenylalanine biosynthesis, chorismate => phenylpyruvate => phenylalanine (module M00024, partly present)]
(1) Chorismate <=> Prephenate (R01715, EC 5.4.99.5). Catalysed by chorismate mutase: CWM47_15545; chorismate mutase / prephenate dehydratase: CWM47_20185.
(2) Prephenate => Phenylpyruvate. Prephenate <=> Phenylpyruvate + H2O + CO2 (R01373, EC 4.2.1.51). Catalysed by chorismate mutase / prephenate dehydratase: CWM47_20185.
(3) Phenylpyruvate => L-Phenylalanine. L-Phenylalanine + 2-Oxoglutarate <=> Phenylpyruvate + L-Glutamate (R00694, EC 2.6.1.1, 2.6.1.9). Catalysed by aspartate aminotransferase: CWM47_05235; histidinol-phosphate aminotransferase: CWM47_08690, CWM47_26780, hisC.

[Tyrosine biosynthesis, chorismate => HPP => tyrosine (module M00025, partly present)]
(1) Chorismate => Prephenate. Reaction R01715 (CWM47_15545, CWM47_20185), as in step 1 of module M00024.
(2) Prephenate => 3-(4-Hydroxyphenyl)pyruvate. Prephenate + NAD+ <=> 3-(4-Hydroxyphenyl)pyruvate + CO2 + NADH + H+ (R01728, EC 1.3.1.12). Catalysed by prephenate dehydrogenase: CWM47_24500.
(3) 3-(4-Hydroxyphenyl)pyruvate => L-Tyrosine. L-Tyrosine + 2-Oxoglutarate <=> 3-(4-Hydroxyphenyl)pyruvate + L-Glutamate (R00734, EC 2.6.1.1, 2.6.1.9). Catalysed by aspartate aminotransferase: CWM47_05235; histidinol-phosphate aminotransferase: CWM47_08690, CWM47_26780, hisC.

[Serine biosynthesis, glycerate-3P => serine (module M00020, partly present)]
(1) 3-Phospho-D-glycerate <=> 3-Phosphonooxypyruvate. 3-Phospho-D-glycerate + NAD+ <=> 3-Phosphonooxypyruvate + NADH + H+ (R01513, EC 1.1.1.95). Catalysed by D-3-phosphoglycerate dehydrogenase / 2-oxoglutarate reductase: CWM47_12530, CWM47_29960.
(2) 3-Phosphonooxypyruvate <=> O-Phospho-L-serine. O-Phospho-L-serine + 2-Oxoglutarate <=> 3-Phosphonooxypyruvate + L-Glutamate (R04173, EC 2.6.1.52). Catalysed by phosphoserine aminotransferase: CWM47_07530, CWM47_29965.
(3) O-Phospho-L-serine => L-Serine. Reaction R00582. No gene is listed for this step.

[Formaldehyde assimilation, ribulose monophosphate pathway (module M00345, partly present)]
(1) D-Ribulose 5-phosphate + Formaldehyde <=> D-arabino-Hex-3-ulose 6-phosphate. Reaction R05338. No gene is listed for this step.
(2) D-arabino-Hex-3-ulose 6-phosphate <=> D-Fructose 6-phosphate. Reaction R05339. No gene is listed for this step.
(3) D-Fructose 6-phosphate <=> D-Fructose 1,6-bisphosphate. ATP + D-Fructose 6-phosphate <=> ADP + D-Fructose 1,6-bisphosphate (R00756, EC 2.7.1.11). Catalysed by 6-phosphofructokinase 1: pfkA (CWM47_05725).
(4) D-Fructose 1,6-bisphosphate <=> D-Glyceraldehyde 3-phosphate. D-Fructose 1,6-bisphosphate <=> Glycerone phosphate + D-Glyceraldehyde 3-phosphate (R01068, EC 4.1.2.13). Catalysed by fructose-bisphosphate aldolase, class II: CWM47_13240.

[Further reactions]
- L-Threonine => 2-Oxobutanoate. L-Threonine <=> 2-Oxobutanoate + Ammonia (R00996, EC 4.3.1.19). Catalysed by threonine dehydratase: CWM47_27685.
- L-Methionine => S-Adenosyl-L-methionine. Orthophosphate + Diphosphate + S-Adenosyl-L-methionine <=> ATP + L-Methionine + H2O (R00177, EC 2.5.1.6). Catalysed by S-adenosylmethionine synthetase: CWM47_09260.
- S-Adenosyl-L-homocysteine => S-Ribosyl-L-homocysteine. S-Adenosyl-L-homocysteine + H2O <=> S-Ribosyl-L-homocysteine + Adenine (R00194, EC 3.2.2.9). Catalysed by adenosylhomocysteine nucleosidase: CWM47_32935.
- L-Arogenate => L-Phenylalanine. L-Arogenate <=> L-Phenylalanine + H2O + CO2 (R00691, EC 4.2.1.51). Catalysed by chorismate mutase / prephenate dehydratase: CWM47_20185.
- D-Ribose 5-phosphate => 5-Phospho-alpha-D-ribose 1-diphosphate. ATP + D-Ribose 5-phosphate <=> AMP + 5-Phospho-alpha-D-ribose 1-diphosphate (R01049, EC 2.7.6.1). Catalysed by ribose-phosphate pyrophosphokinase: CWM47_25730.
- Pyruvate => Oxaloacetate. ATP + Pyruvate + HCO3- <=> ADP + Orthophosphate + Oxaloacetate (R00344, EC 6.4.1.1). Catalysed by pyruvate carboxylase: CWM47_05020.
- 3-Methyl-2-oxobutanoic acid => alpha-Isopropylmalate. alpha-Isopropylmalate + CoA <=> Acetyl-CoA + 3-Methyl-2-oxobutanoic acid + H2O (R01213, EC 2.3.3.13). Catalysed by 2-isopropylmalate synthase: CWM47_27735.
- alpha-Isopropylmalate => (2R,3S)-3-Isopropylmalate. (2R,3S)-3-Isopropylmalate <=> alpha-Isopropylmalate (R10170, EC 4.2.1.33). Catalysed by 3-isopropylmalate/(R)-2-methylmalate dehydratase large subunit: leuC; 3-isopropylmalate/(R)-2-methylmalate dehydratase small subunit: leuD.
- (2R,3S)-3-Isopropylmalate => 4-Methyl-2-oxopentanoate. (2R,3S)-3-Isopropylmalate + NAD+ <=> 4-Methyl-2-oxopentanoate + CO2 + NADH + H+ (R10052, EC 1.1.1.85). Catalysed by 3-isopropylmalate dehydrogenase: leuB.
- L-Aspartate <=> Oxaloacetate. L-Aspartate + 2-Oxoglutarate <=> Oxaloacetate + L-Glutamate (R00355, EC 2.6.1.1). Catalysed by aspartate aminotransferase: CWM47_05235.
- L-Aspartate => L-Asparagine. ATP + L-Aspartate + L-Glutamine + H2O <=> AMP + Diphosphate + L-Asparagine + L-Glutamate (R00578, EC 6.3.5.4). Catalysed by asparagine synthase (glutamine-hydrolysing): CWM47_12000.
- L-Glutamate => L-Glutamine. ATP + L-Glutamate + Ammonia <=> ADP + Orthophosphate + L-Glutamine (R00253, EC 6.3.1.2). Catalysed by glutamine synthetase: CWM47_07540, CWM47_07545, CWM47_11250.
- L-Glutamine => L-Glutamate. 2 L-Glutamate + NADP+ <=> L-Glutamine + 2-Oxoglutarate + NADPH + H+ (R00114, EC 1.4.1.13). Catalysed by glutamate synthase (NADPH) large chain: CWM47_08000; glutamate synthase (NADPH) small chain: gltD (CWM47_07995).
- L-Threonine <=> Glycine. L-Threonine <=> Glycine + Acetaldehyde (R00751, EC 4.1.2.48). Catalysed by threonine aldolase: CWM47_13995.
- Glycine <=> L-Serine. 5,10-Methylenetetrahydrofolate + Glycine + H2O <=> Tetrahydrofolate + L-Serine (R00945, EC 2.1.2.1). Catalysed by glycine hydroxymethyltransferase: glyA (CWM47_26195).
- L-Serine => Pyruvate. L-Serine <=> Pyruvate + Ammonia (R00220, EC 4.3.1.17, 4.3.1.19). Catalysed by L-serine dehydratase: CWM47_00420; threonine dehydratase: CWM47_27685.
- 2-Oxoglutarate <=> L-Glutamate. L-Alanine + 2-Oxoglutarate <=> Pyruvate + L-Glutamate (R00258, EC 2.6.1.2). Catalysed by alanine-synthesizing transaminase: CWM47_13875.
- (S)-1-Pyrroline-5-carboxylate => L-Proline. L-Proline + NAD+ <=> (S)-1-Pyrroline-5-carboxylate + NADH + H+ (R01248, EC 1.5.1.2). Catalysed by pyrroline-5-carboxylate reductase: CWM47_27450.
- O-Phospho-L-serine => L-Cysteine. O-Phospho-L-serine + Hydrogen sulfide <=> L-Cysteine + Orthophosphate (R07274, EC 2.5.1.47). Catalysed by cysteine synthase: CWM47_26915, CWM47_35310.
- L-Phenylalanine => L-Tyrosine. Tetrahydrobiopterin + L-Phenylalanine + Oxygen <=> Dihydrobiopterin + L-Tyrosine + H2O (R01795, EC 1.14.16.1). Catalysed by phenylalanine-4-hydroxylase: phhA (CWM47_23440).
- O-Acetyl-L-serine => S-Sulfo-L-cysteine. O-Acetyl-L-serine + Thiosulfate <=> S-Sulfo-L-cysteine + Acetate (R03132, EC 2.5.1.144). Catalysed by S-sulfo-L-cysteine synthase (O-acetyl-L-serine-dependent): cysM (CWM47_16110).
- L-Histidinol => L-Histidine. L-Histidinol + 2 NAD+ + H2O <=> L-Histidine + 2 NADH + 2 H+ (R01158, EC 1.1.1.23). Catalysed by histidinol dehydrogenase: hisD.
- L-Leucine <=> 4-Methyl-2-oxopentanoate. L-Leucine + 2-Oxoglutarate <=> 4-Methyl-2-oxopentanoate + L-Glutamate (R01090, EC 2.6.1.42). Catalysed by branched-chain amino acid aminotransferase: CWM47_03720, CWM47_10430, CWM47_29835.

[Modules complete in this genome]
- Lysine biosynthesis, DAP aminotransferase pathway, aspartate => lysine (M00527)
- Valine/isoleucine biosynthesis, pyruvate => valine / 2-oxobutanoate => isoleucine (M00019)
- Cysteine biosynthesis, serine => cysteine (M00021)
- Tryptophan biosynthesis, chorismate => tryptophan (M00023)
- Histidine biosynthesis, PRPP => histidine (M00026)
- Ornithine biosynthesis, glutamate => ornithine (M00028)
- Cysteine biosynthesis, homocysteine + serine => cysteine (M00338)
- Citrate cycle, first carbon oxidation, oxaloacetate => 2-oxoglutarate (M00010)
- Glycolysis, core module involving three-carbon compounds (M00002)
- PRPP biosynthesis, ribose-5P => PRPP (M00005)
- Pentose phosphate pathway, non-oxidative phase, fructose-6P => ribose-5P (M00007)
- Proline biosynthesis, glutamate => proline (M00015)
- Threonine biosynthesis, aspartate => homoserine => threonine (M00018)
- Isoleucine biosynthesis, pyruvate => 2-oxobutanoate (M00535)
- Isoleucine biosynthesis, threonine => 2-oxobutanoate => isoleucine (M00570)
- Leucine biosynthesis, 2-oxoisovalerate => 2-oxoisocaproate (M00432)
